PWY-8017-2 in an organism or community that the file does not name
Subsystem of GCA_010120595.1 (dienerlab/2026_strain_course), a genome-scale metabolic model of an organism or community that the file does not name. It holds 9 reactions and 2 genes.

1. L-Aspartate:2-oxoglutarate aminotransferase, EC 2.6.1.1, 2.6.1.57, 2.6.1.27
   2-Oxoglutarate + L-Aspartate <=> L-Glutamate + Oxaloacetate  (cytosol)
   Genes: CP038020_1_1385 or CP038020_1_433
   KEGG R00355; MetaNetX MNXR96079

2. L-Tryptophan:2-oxoglutarate aminotransferase, EC 2.6.1.1, 2.6.1.57, 2.6.1.27
   2-Oxoglutarate + L-Tryptophan <=> L-Glutamate + Indolepyruvate  (cytosol)
   Genes: CP038020_1_1385 or CP038020_1_433
   KEGG R00684; MetaNetX MNXR104947

3. L-Phenylalanine:2-oxoglutarate aminotransferase, EC 2.6.1.1, 2.6.1.57, 2.6.1.27
   2-Oxoglutarate + L-Phenylalanine <=> L-Glutamate + Phenylpyruvate  (cytosol)
   Genes: CP038020_1_1385 or CP038020_1_433
   MetaNetX MNXR102631

4. L-Tyrosine:2-oxoglutarate aminotransferase, EC 2.6.1.1, 2.6.1.57, 2.6.1.27
   2-Oxoglutarate + L-Tyrosine <=> L-Glutamate + p-hydroxyphenylpyruvate  (cytosol)
   Genes: CP038020_1_1385 or CP038020_1_433
   KEGG R00734; MetaNetX MNXR105000

5. L-Cysteine:2-oxoglutarate aminotransferase, EC 2.6.1.1, 2.6.1.57, 2.6.1.27
   2-Oxoglutarate + L-Cysteine <=> L-Glutamate + Mercaptopyruvate  (cytosol)
   Genes: CP038020_1_1385 or CP038020_1_433
   KEGG R00895, R00896; MetaNetX MNXR96990

6. L-Cysteate:2-oxoglutarate aminotransferase, EC 2.6.1.1, 2.6.1.57, 2.6.1.27
   2-Oxoglutarate + L-Cysteate <=> L-Glutamate + 3-Sulfopyruvate  (cytosol)
   Genes: CP038020_1_1385 or CP038020_1_433
   KEGG R02433; MetaNetX MNXR95161

7. 3-Sulfino-L-alanine:2-oxoglutarate aminotransferase, EC 2.6.1.1, 2.6.1.57, 2.6.1.27
   2-Oxoglutarate + 3-Sulfinoalanine <=> L-Glutamate + 3-Sulfinopyruvate  (cytosol)
   Genes: CP038020_1_1385 or CP038020_1_433
   KEGG R02619; MetaNetX MNXR107620

8. 5-Hydroxy-L-tryptophan:2-oxoglutarate aminotransferase, EC 2.6.1.1, 2.6.1.57, 2.6.1.27
   2-Oxoglutarate + 5-Hydroxy-L-tryptophan <=> L-Glutamate + 5-Hydroxyindolepyruvate  (cytosol)
   Genes: CP038020_1_1385 or CP038020_1_433
   MetaNetX MNXR107675

9. L-erythro-4-Hydroxyglutamate:2-oxoglutarate aminotransferase, EC 2.6.1.1, 2.6.1.57, 2.6.1.27
   2-Oxoglutarate + (2S,4R)-2-amino-4-hydroxypentanedioate <=> L-Glutamate + (2R)-2-hydroxy-4-oxopentanedioate  (cytosol)
   Genes: CP038020_1_1385 or CP038020_1_433